Amino acids and related molecules in an organism or community that the file does not name
Subsystem of SRR9222046.asm1 (Gibbons-Lab/2021_microbiome_course_data), a genome-scale metabolic model of an organism or community that the file does not name. It holds 19 reactions and 15 genes.
The model file names no subsystems; reactions are grouped by the subsystem or pathway that their identifiers have in BiGG, VMH, KEGG or MetaCyc, so a group may be only a fragment of its pathway.

- Acetyl-CoA + H2O + 2,3,4,5-Tetrahydrodipicolinate ⇌ N Acetyl L 2 amino 6 oxopimelate + Coenzyme A in the cytosol. Tetrahydrodipicolinate acetyltransferase (EC 2.3.1.-, 2.3.1.89), encoded by k141_59_35.
- N Acetyl L 2 amino 6 oxopimelate + L-Glutamate → N6 Acetyl LL 2 6 diaminopimelate + 2-Oxoglutarate in the cytosol. Acetyl L L diaminopimelate aminotransferase, encoded by k141_41_5.
- N6 Acetyl LL 2 6 diaminopimelate + H2O ⇌ LL-2,6-Diaminoheptanedioate + Acetate in the cytosol. N6 acetyl LL 2 6 diaminoheptanedioate amidohydrolase, encoded by k141_59_34.
- L-Glutamate + 3-(Imidazol-4-yl)-2-oxopropyl phosphate ⇌ 2-Oxoglutarate + L-Histidinol phosphate in the cytosol. Histidinol phosphate transaminase (EC 2.6.1.9), encoded by k141_49_444 or k141_49_449.
- (R)-2,3-Dihydroxy-3-methylpentanoate → R 2 Oxo 3 methylpentanoate + H2O in the cytosol. Dihydroxy acid dehydratase  2 3 dihydroxy 3 methylpentanoate, encoded by k141_59_72.
- H2O + L-Isoleucine + Nicotinamide adenine dinucleotide ⇌ R 2 Oxo 3 methylpentanoate + H+ + Nicotinamide adenine dinucleotide - reduced + Ammonium in the cytosol. Isoleucine dehydrogenase (EC 1.4.1.20, 1.4.1.9), no gene assigned.
- 3-Hydroxy-2-methylpropanoate + Nicotinamide adenine dinucleotide → 2-Methyl-3-oxopropanoate + H+ + Nicotinamide adenine dinucleotide - reduced in the cytosol. 3 hydroxyisobutyrate dehydrogenase, no gene assigned.
- L-Glutamine + 5-[(5-phospho-1-deoxyribulos-1-ylamino)methylideneamino]-1-(5-phosphoribosyl)imidazole-4-carboxamide → 5-Amino-1-(5-Phospho-D-ribosyl)imidazole-4-carboxamide + D-erythro-1-(Imidazol-4-yl)glycerol 3-phosphate + L-Glutamate + H+ in the cytosol. Imidazole glycerol 3 phosphate synthase (EC 2.4.2.-, 4.1.3.-), encoded by k141_49_451 or (k141_49_449 and k141_49_451).
- D-erythro-1-(Imidazol-4-yl)glycerol 3-phosphate → H2O + 3-(Imidazol-4-yl)-2-oxopropyl phosphate in the cytosol. Imidazoleglycerol phosphate dehydratase (EC 4.2.1.19), encoded by k141_49_448.
- N2-Acetyl-L-ornithine + L-Glutamate ⇌ N-Acetyl-L-glutamate + L Ornithine in the cytosol. Ornithine transacetylase (EC 2.3.1.35), encoded by k141_49_96.
- Carbamoyl phosphate + L Ornithine ⇌ L-Citrulline + H+ + Phosphate in the cytosol. Ornithine carbamoyltransferase (EC 2.1.3.3), encoded by k141_49_231.
- H2O + 1-(5-Phosphoribosyl)-AMP → 1-(5-Phosphoribosyl)-5-[(5-phosphoribosylamino)methylideneamino]imidazole-4-carboxamide in the cytosol. Phosphoribosyl AMP cyclohydrolase (EC 3.5.4.19), encoded by k141_49_452.
- Methanethiol + O-Succinyl-L-homoserine → H+ + L-Methionine + Succinate in the cytosol. O succinylhomoserine lyase  methanethiol (EC 4.2.99.9), encoded by k141_54_19.
- Hydrogen peroxide + L-Methionine → H2O + L methionine R oxide in the cytosol. L methionine R oxide  H2O2, encoded by k141_21_32.
- L methionine R oxide + Reduced thioredoxin → H2O + L-Methionine + Oxidized thioredoxin in the cytosol. L methionine R oxide reductase  trdrd, encoded by k141_21_32.
- Hydrogen peroxide + L-Methionine → H2O + L Methionine S oxide in the cytosol. L methionine S oxide reductase  H2O2, encoded by k141_19_31.
- L Methionine S oxide + Reduced thioredoxin → H2O + L-Methionine + Oxidized thioredoxin in the cytosol. L methionine S oxide reductase  trdrd (EC 1.8.4.13, 1.8.4.14), encoded by k141_19_31 or k141_21_32.
- L-Cysteine + H2O → Hydrogen sulfide + Ammonium + Pyruvate in the cytosol. Tryptophanase  L cysteine (EC 4.4.1.1, 4.4.1.28, 4.4.1.8), encoded by k141_54_19.
- 2-keto-4-methylthiobutyrate + L-Aspartate → L-Methionine + Oxaloacetate in the cytosol. 2 keto 4 methylthiobutyrate transamination, encoded by k141_49_94.